One subsystem of KBase model GCF_000025945.1, a genome-scale metabolic model of Desulfotalea psychrophila LSv54: 14 reactions and 9 genes.
The model file names no subsystems; reactions are grouped by the subsystem or pathway that their identifiers have in BiGG, VMH, KEGG or MetaCyc, so a group may be only a fragment of its pathway.

1. L-Tyrosine:2-oxoglutarate aminotransferase, EC 2.6.1.1, 2.6.1.5, 2.6.1.57
   2-Oxoglutarate + L-Tyrosine <-> L-Glutamate + p-hydroxyphenylpyruvate  (cytosol)
   Genes: (DP_RS07370 and DP_RS14870 and DP_RS03070) or DP_RS14870 or DP_RS03205
   KEGG R00734

2. Chorismate hydroxymutase, EC 5.4.4.2, 5.4.99.6
   Chorismate <-> Isochorismate  (cytosol)
   Genes: DP_RS01265 or DP_RS01265
   KEGG R01717

3. 2-succinyl-5-enolpyruvyl-6-hydroxy-3-cyclohexene-1-carboxylate synthase, EC 2.2.1.9
   2-Oxoglutarate + H+ + Isochorismate -> CO2 + 2-Succinyl-5-enolpyruvyl-6-hydroxy-3-cyclohexene-1-carboxylate  (cytosol)
   Genes: DP_RS01260
   KEGG R08165

4. 2-succinyl-6-hydroxy-2,4-cyclohexadiene-1-carboxylate synthase, EC 4.2.99.20
   2-Succinyl-5-enolpyruvyl-6-hydroxy-3-cyclohexene-1-carboxylate -> Pyruvate + SHCHC  (cytosol)
   KEGG R08166

5. (1R,6R)-6-hydroxy-2-succinylcyclohexa-2,4-diene-1-carboxylate hydrolyase (2-succinylbenzoate-forming), EC 4.2.1.113
   SHCHC -> H2O + Succinylbenzoate  (cytosol)
   Genes: DP_RS01250
   KEGG R04031

6. O-Succinylbenzoate:CoA ligase (AMP-forming), EC 6.2.1.26
   ATP + CoA + Succinylbenzoate -> PPi + AMP + H+ + Succinylbenzoyl-CoA  (cytosol)
   Genes: DP_RS01245
   KEGG R04030

7. O-Succinylbenzoyl-CoA 1,4-dihydroxy-2-naphthoate-lyase, EC 4.1.3.36
   Succinylbenzoyl-CoA -> CoA + 1-4-Dihydroxy-2-naphthoate  (cytosol)
   Genes: DP_RS01255
   KEGG R04150

8. 4-(2-carboxyphenyl)-4-oxobutanoyl-CoA dehydratase (cyclizing), EC 4.1.3.36
   H+ + Succinylbenzoyl-CoA -> H2O + 1,4-Dihydroxy-2-naphthoyl-CoA  (cytosol)
   Genes: DP_RS01255
   KEGG R07263

9. all-trans-octaprenyl-diphosphate:4-hydroxybenzoate 3-octaprenyltransferase, EC 2.5.1.-, 2.5.1.39
   4-Hydroxybenzoate + Farnesylfarnesylgeraniol -> PPi + H+ + 3-Octaprenyl-4-hydroxybenzoate  (cytosol)
   KEGG R05615

10. 3-octaprenyl-4-hydroxybenzoate carboxy-lyase, EC 4.1.1.-
   H+ + 3-Octaprenyl-4-hydroxybenzoate -> CO2 + 2-Octaprenylphenol  (cytosol)
   KEGG R04986

11. S-adenosyl-L-methionine:3-(all-trans-octaprenyl)benzene-1,2-diol 2-O-methyltransferase, EC 2.1.1.222
   S-Adenosyl-L-methionine + 2-Octaprenyl-6-hydroxyphenol -> S-Adenosyl-homocysteine + H+ + 2-Octaprenyl-6-methoxyphenol  (cytosol)
   KEGG R04988

12. rxn03397_c0, EC 2.1.1.201
   S-Adenosyl-L-methionine + 2-Octaprenyl-6-methoxy-1,4-benzoquinone -> S-Adenosyl-homocysteine + H+ + 2-Octaprenyl-3-methyl-6-methoxy-1,4-benzoquinone  (cytosol)
   KEGG R04990

13. 2-Octaprenyl-3-methyl-6-methoxy-1,4-benzoquinone ,NADPH2:oxygen oxidoreductase, EC 1.14.13.-
   NADPH + O2 + H+ + 2-Octaprenyl-3-methyl-6-methoxy-1,4-benzoquinone -> H2O + NADP + 2-Octaprenyl-3-methyl-5-hydroxy-6-methoxy-1,4-benzoquinone  (cytosol)
   KEGG R06146

14. 3-demethylubiquinone-9 3-o-methyltransferase, EC 2.1.1.64
   S-Adenosyl-L-methionine + 2-Octaprenyl-3-methyl-5-hydroxy-6-methoxy-1,4-benzoquinone -> S-Adenosyl-homocysteine + H+ + Ubiquinone-8  (cytosol)
   KEGG R05614

Subsystem: Ubiquinone and other terpenoid-quinone biosynthesis